HISTIDINE METABOLISM in an organism or community that the file does not name
Subsystem of reduced_model_S11 (LewisLabUCSD/iCHO3K), a genome-scale metabolic model of an organism or community that the file does not name. It holds 3 reactions and 4 genes.

- 3 h2o + 4-imidazolone-5-propanoate ⇌ H+ + ammonium + 4-oxoglutaramate + formate in the cytosol. non-enzymatic, no gene assigned.
- h2o + 4-imidazolone-5-propanoate → H+ + n-formimidoyl-l-glutamate in the cytosol. imidazolonepropionase (EC 3.5.2, 3.5.2.7), encoded by Amdhd1.
- H+ [cytosol] + h2o [endoplasmic reticulum] + n-formimidoyl-l-glutamate [cytosol] ⇌ l-glutamate(1-) [cytosol] + formamide [cytosol]. GAUGE-R02285, encoded by Gldc and (Gcsh or LOC100756550).